One subsystem of Gut microbiome atlas model msp_0123, a genome-scale metabolic model of Prevotella sp. CAG:520 (metagenomic species pangenome msp_0123): 16 reactions.
The model file names no subsystems; reactions are grouped by the subsystem or pathway that their identifiers have in BiGG, VMH, KEGG or MetaCyc, so a group may be only a fragment of its pathway.

1. GTP 7,8-8,9-dihydrolase, EC 3.5.4.16
   H2O + GTP => Formamidopyrimidine nucleoside triphosphate  (cytosol)

2. Formamidopyrimidine nucleoside triphosphate 7,8-8,9-dihydrolase, EC 3.5.4.16
   H2O + Formamidopyrimidine nucleoside triphosphate <=> Formate + H+ + 2,5-Diaminopyrimidine nucleoside triphosphate  (cytosol)

3. GTP 7,8-8,9-dihydrolase, EC 3.5.4.16, 6.-.-.-
   2,5-Diaminopyrimidine nucleoside triphosphate <=> 2,5-Diamino-6-(5'-triphosphoryl-3',4'-trihydroxy-2'-oxopentyl)- amino-4-oxopyrimidine  (cytosol)

4. 2-Amino-4-hydroxy-6-(erythro-1,2,3-trihydroxypropyl), EC 3.5.4.16
   2,5-Diamino-6-(5'-triphosphoryl-3',4'-trihydroxy-2'-oxopentyl)- amino-4-oxopyrimidine => H2O + 7,8-Dihydroneopterin 3'-triphosphate  (cytosol)

5. 2-Amino-4-hydroxy-6-(erythro-1,2,3-trihydroxypropyl), EC 4.2.3.12
   7,8-Dihydroneopterin 3'-triphosphate <=> H+ + Triphosphate + 6-Pyruvoyltetrahydropterin  (cytosol)

6. 2-Amino-4-hydroxy-6-(erythro-1,2,3-trihydroxypropyl), EC 3.1.3.1
   3 H2O + 7,8-Dihydroneopterin 3'-triphosphate => 3 Phosphate + 3 H+ + Dihydroneopterin  (cytosol)

7. 2-Amino-4-hydroxy-6-(D-erythro-1,2,3-trihydroxypropyl)-7,8-, EC 4.1.2.25
   Dihydroneopterin <=> Glycolaldehyde + 6-hydroxymethyl dihydropterin  (cytosol)

8. 2-Amino-4-hydroxy-6-hydroxymethyl-7,8-dihydropteridine:4-, EC 2.5.1.15
   ABEE + 6-hydroxymethyl dihydropterin => H2O + Dihydropteroate  (cytosol)

9. 7,8-dihydropteroate:L-glutamate ligase (ADP-forming), EC 6.3.2.12, 6.3.2.17
   ATP + L-Glutamate + Dihydropteroate => ADP + Phosphate + H+ + Dihydrofolate  (cytosol)

10. ATP:2-amino-4-hydroxy-6-hydroxymethyl-7,8-dihydropteridine, EC 2.7.6.3
   ATP + 6-hydroxymethyl dihydropterin => AMP + 2-Amino-4-hydroxy-6-hydroxymethyl-7-8-dihydropteridinediphosphate  (cytosol)

11. 2-Amino-4-hydroxy-6-hydroxymethyl-7,8-dihydropteridine-, EC 2.5.1.15
   ABEE + 2-Amino-4-hydroxy-6-hydroxymethyl-7-8-dihydropteridinediphosphate => PPi + Dihydropteroate  (cytosol)

12. chorismate:L-glutamine aminotransferase, EC 2.6.1.85
   L-Glutamine + Chorismate => L-Glutamate + ADC  (cytosol)

13. Tetrahydrofolate:L-glutamate gamma-ligase (ADP-forming), EC 6.3.2.17
   ATP + L-Glutamate + Tetrahydrofolate => ADP + Phosphate + H+ + THF-L-glutamate  (cytosol)

14. 4-amino-4-deoxychorismate pyruvate-lyase, EC 4.1.3.38
   ADC => Pyruvate + H+ + ABEE  (cytosol)

15. NADH:6,7-dihydropteridine oxidoreductase, EC 1.5.1.34
   NADH + H+ + Dihydrobiopterin => NAD + Tetrahydrobiopterin  (cytosol)

16. NADPH:6,7-dihydropteridine oxidoreductase, EC 1.5.1.34
   NADPH + H+ + Dihydrobiopterin => NADP + Tetrahydrobiopterin  (cytosol)

Subsystem: Folate biosynthesis